# Metabolic pathways - Aggregatibacter actinomycetemcomitans HK1651 (part 5 of 5)
KEGG pathway aah01100
Organism: Aggregatibacter actinomycetemcomitans HK1651 (Prokaryotes > Bacteria > other Gammaproteobacteria > Aggregatibacter)
Projected from a reference pathway through KEGG orthologs, so not all of it need apply to this organism.

Further reactions:
Biotinyl-5'-AMP <=> Holo-[carboxylase]. Biotinyl-5'-AMP + Apo-[carboxylase] <=> AMP + Holo-[carboxylase] (R05145, EC 6.3.4.15). Catalysed by BirA family transcriptional regulator, biotin operon repressor / biotin---[acetyl-CoA-carboxylase] ligase: CF65_00628.
HCO3- <=> CO2. HCO3- + H+ <=> CO2 + H2O (R10092, EC 4.2.1.1). Catalysed by carbonic anhydrase: CF65_02013.
Starch <=> Dextrin. Starch <=> Dextrin + Maltose (R02112, EC 3.2.1.1). Catalysed by alpha-amylase: CF65_01648.
Maltodextrin <=> Maltose. Maltodextrin + H2O <=> Maltose (R11262, EC 3.2.1.1). Catalysed by alpha-amylase: CF65_01648.
Maltose <=> D-Glucose. Maltose + H2O <=> 2 D-Glucose (R00028, EC 3.2.1.20). Catalysed by alpha-glucosidase: CF65_02388.
Maltose <=> D-Glucose. Amylose + n D-Glucose <=> n Maltose (R05196, EC 2.4.1.25). Catalysed by 4-alpha-glucanotransferase: CF65_01981.
Tetrahydrobiopterin <=> 7,8-Dihydrobiopterin. Tetrahydrobiopterin + NADP+ <=> 7,8-Dihydrobiopterin + NADPH + H+ (R11765, EC 1.5.1.3). Catalysed by dihydrofolate reductase: CF65_00292.
N-Acetylneuraminate <=> N-Acetyl-D-mannosamine. N-Acetylneuraminate <=> N-Acetyl-D-mannosamine + Pyruvate (R01811, EC 4.1.3.3). Catalysed by N-acetylneuraminate lyase: CF65_02466.
S-(Hydroxymethyl)glutathione <=> S-Formylglutathione. S-(Hydroxymethyl)glutathione + NAD+ <=> S-Formylglutathione + NADH + H+ (R06983, EC 1.1.1.284). Catalysed by S-(hydroxymethyl)glutathione dehydrogenase / alcohol dehydrogenase: CF65_01114.
S-Formylglutathione <=> Formate. S-Formylglutathione + H2O <=> Formate + Glutathione (R00527, EC 3.1.2.12). Catalysed by S-formylglutathione hydrolase: CF65_01115.
Trimethylamine <=> Trimethylamine N-oxide. Trimethylamine + 2 Ferricytochrome c + H2O <=> Trimethylamine N-oxide + 2 Ferrocytochrome c + 2 H+ (R02560, EC 1.7.2.3). Catalysed by trimethylamine-N-oxide reductase (cytochrome c): CF65_02251.
Molybdoenzyme molybdenum cofactor <=> Guanylyl molybdenum cofactor. Molybdoenzyme molybdenum cofactor + GTP <=> Guanylyl molybdenum cofactor + Diphosphate (R11581, EC 2.7.7.77). Catalysed by molybdenum cofactor guanylyltransferase: CF65_00329.
Propanoate <=> Propanoyl phosphate. ATP + Propanoate <=> ADP + Propanoyl phosphate (R01353, EC 2.7.2.1). Catalysed by acetate kinase: CF65_01973.
D-Tagatose 6-phosphate <=> D-Tagatose 1,6-bisphosphate. D-Tagatose 6-phosphate + ATP <=> D-Tagatose 1,6-bisphosphate + ADP (R03236, EC 2.7.1.11). Catalysed by 6-phosphofructokinase 1: CF65_02993.
D-Tagatose 1,6-bisphosphate <=> D-Glyceraldehyde 3-phosphate. D-Tagatose 1,6-bisphosphate <=> Glycerone phosphate + D-Glyceraldehyde 3-phosphate (R01069, EC 4.1.2.40). Catalysed by tagatose 1,6-diphosphate aldolase: CF65_02042; D-tagatose-1,6-bisphosphate aldolase subunit GatZ/KbaZ: CF65_02043.
D-Tagatose 6-phosphate <=> D-Tagatose 1,6-bisphosphate. CTP + D-Tagatose 6-phosphate <=> CDP + D-Tagatose 1,6-bisphosphate (R03237, EC 2.7.1.11). Catalysed by 6-phosphofructokinase 1: CF65_02993.
D-Tagatose 6-phosphate <=> D-Tagatose 1,6-bisphosphate. UTP + D-Tagatose 6-phosphate <=> UDP + D-Tagatose 1,6-bisphosphate (R03238, EC 2.7.1.11). Catalysed by 6-phosphofructokinase 1: CF65_02993.
D-Tagatose 6-phosphate <=> D-Tagatose 1,6-bisphosphate. ITP + D-Tagatose 6-phosphate <=> IDP + D-Tagatose 1,6-bisphosphate (R03239, EC 2.7.1.11). Catalysed by 6-phosphofructokinase 1: CF65_02993.
myo-Inositol 4-phosphate <=> myo-Inositol. myo-Inositol 4-phosphate + H2O <=> myo-Inositol + Orthophosphate (R01186, EC 3.1.3.25). Catalysed by myo-inositol-1(or 4)-monophosphatase: CF65_00705, CF65_02793.
3,4-Dihydroxymandelaldehyde <=> 3,4-Dihydroxyphenylethyleneglycol. 3,4-Dihydroxyphenylethyleneglycol + NAD+ <=> 3,4-Dihydroxymandelaldehyde + NADH + H+ (R04880, EC 1.1.1.1). Catalysed by S-(hydroxymethyl)glutathione dehydrogenase / alcohol dehydrogenase: CF65_01114; acetaldehyde dehydrogenase / alcohol dehydrogenase: CF65_02784.
3'-Phosphoadenylyl sulfate <=> Adenylyl sulfate. 3'-Phosphoadenylyl sulfate + H2O <=> Adenylyl sulfate + Orthophosphate (R00508, EC 3.1.3.7). Catalysed by 3'(2'), 5'-bisphosphate nucleotidase: CF65_01166.
Galactitol <=> Galactitol 1-phosphate. Galactitol + Protein N(pi)-phospho-L-histidine <=> Galactitol 1-phosphate + Protein histidine (R05570, EC 2.7.1.200). Catalysed by galactitol PTS system EIIA component: CF65_02044; galactitol PTS system EIIB component: CF65_02045; galactitol PTS system EIIC component: CF65_02046.
Galactitol 1-phosphate <=> D-Tagatose 6-phosphate. Galactitol 1-phosphate + NAD+ <=> D-Tagatose 6-phosphate + NADH + H+ (R05571, EC 1.1.1.251). Catalysed by galactitol-1-phosphate 5-dehydrogenase: CF65_02047.
sn-Glycerol 3-phosphate <=> Glycerone phosphate. sn-Glycerol 3-phosphate + NAD+ <=> Glycerone phosphate + NADH + H+ (R00842, EC 1.1.1.94). Catalysed by glycerol-3-phosphate dehydrogenase (NAD(P)+): CF65_01503.
sn-Glycerol 3-phosphate <=> Glycerone phosphate. sn-Glycerol 3-phosphate + NADP+ <=> Glycerone phosphate + NADPH + H+ (R00844, EC 1.1.1.94). Catalysed by glycerol-3-phosphate dehydrogenase (NAD(P)+): CF65_01503.
sn-Glycerol 3-phosphate <=> Glycerone phosphate. sn-Glycerol 3-phosphate + FAD <=> Glycerone phosphate + FADH2 (R00848, EC 1.1.5.3). Catalysed by glycerol-3-phosphate dehydrogenase: CF65_02021.
sn-Glycerol 3-phosphate <=> 1-Acyl-sn-glycerol 3-phosphate. Acyl phosphate + sn-Glycerol 3-phosphate <=> 1-Acyl-sn-glycerol 3-phosphate + Orthophosphate (R12241, EC 2.3.1.275). Catalysed by acyl phosphate:glycerol-3-phosphate acyltransferase: CF65_00075.
1,2-Diacyl-sn-glycerol <=> Phosphatidate. ATP + 1,2-Diacyl-sn-glycerol <=> ADP + Phosphatidate (R02240, EC 2.7.1.107). Catalysed by diacylglycerol kinase (ATP): CF65_01074.
N-Acetyl-D-glucosamine 6-phosphate <=> D-Glucosamine 6-phosphate. N-Acetyl-D-glucosamine 6-phosphate + H2O <=> D-Glucosamine 6-phosphate + Acetate (R02059, EC 3.5.1.25). Catalysed by N-acetylglucosamine-6-phosphate deacetylase: CF65_02463.
N-Acetyl-D-glucosamine 6-phosphate <=> N-Acetyl-D-mannosamine 6-phosphate (R02087, EC 5.1.3.9). Catalysed by N-acylglucosamine-6-phosphate 2-epimerase: CF65_02472.
N-Acetyl-D-glucosamine 6-phosphate <=> N-Acetylmuramic acid 6-phosphate. (R)-Lactate + N-Acetyl-D-glucosamine 6-phosphate <=> N-Acetylmuramic acid 6-phosphate + H2O (R08555, EC 4.2.1.126). Catalysed by N-acetylmuramic acid 6-phosphate etherase: CF65_01537.
Globotriaosylceramide <=> Globoside. H2O + Globoside <=> N-Acetyl-D-galactosamine + Globotriaosylceramide (R05963, EC 3.2.1.52). Catalysed by hexosaminidase: CF65_00721.
GM3 <=> GM2. GM2 + H2O <=> GM3 + N-Acetyl-D-galactosamine (R06004, EC 3.2.1.52). Catalysed by hexosaminidase: CF65_00721.
CDP-diacylglycerol <=> Phosphatidylglycerophosphate. CDP-diacylglycerol + sn-Glycerol 3-phosphate <=> CMP + Phosphatidylglycerophosphate (R01801, EC 2.7.8.5). Catalysed by CDP-diacylglycerol---glycerol-3-phosphate 3-phosphatidyltransferase: CF65_00664.
Phosphatidylglycerophosphate <=> Phosphatidylglycerol. Phosphatidylglycerophosphate + H2O <=> Phosphatidylglycerol + Orthophosphate (R02029, EC 3.1.3.27). Catalysed by phosphatidylglycerophosphatase A: CF65_01629; phosphatidylglycerophosphatase B: CF65_02618.
Cardiolipin <=> Phosphatidylglycerol. 2 Phosphatidylglycerol <=> Cardiolipin + Glycerol (R07390, EC 2.7.8.-). Catalysed by cardiolipin synthase A/B: CF65_02060.
D-Glucose 6-phosphate <=> D-Fructose 6-phosphate (R00771, EC 5.3.1.9). Catalysed by glucose-6-phosphate isomerase: CF65_01624.
Lactosylceramide sulfate <=> Gangliotriaosylceramide-II3 sulfate. Gangliotriaosylceramide-II3 sulfate + H2O <=> Lactosylceramide sulfate + N-Acetyl-D-galactosamine (R12963, EC 3.2.1.52). Catalysed by hexosaminidase: CF65_00721.
Glutathione <=> Cys-Gly. Glutathione + H2O <=> Cys-Gly + L-Glutamate (R00494, EC 3.4.19.13). Catalysed by gamma-glutamyltranspeptidase / glutathione hydrolase: CF65_01845.
Cys-Gly <=> Glycine + L-Cysteine. Cys-Gly + H2O <=> L-Cysteine + Glycine (R00899, EC 3.4.11.1, 3.4.11.2, 3.4.11.23, 3.4.13.-). Catalysed by leucyl aminopeptidase: CF65_01778; aminopeptidase N: CF65_02134; dipeptidase D: CF65_00914; PepB aminopeptidase: CF65_00723.
Glutathione <=> (5-L-Glutamyl)-L-amino acid. Glutathione + L-Amino acid <=> Cys-Gly + (5-L-Glutamyl)-L-amino acid (R01262, EC 2.3.2.2). Catalysed by gamma-glutamyltranspeptidase / glutathione hydrolase: CF65_01845.
Glutathione <=> R-S-Glutathione. RX + Glutathione <=> Halide + R-S-Glutathione (R03522, EC 2.5.1.18). Catalysed by glutathione S-transferase: CF65_02492.
R-S-Glutathione <=> R-S-Cysteinylglycine. R-S-Glutathione + H2O <=> R-S-Cysteinylglycine + L-Glutamate (R03916, EC 2.3.2.2). Catalysed by gamma-glutamyltranspeptidase / glutathione hydrolase: CF65_01845.
R-S-Cysteinylglycine <=> S-Substituted L-cysteine. R-S-Cysteinylglycine + H2O <=> S-Substituted L-cysteine + Glycine (R04951, EC 3.4.11.1, 3.4.11.2, 3.4.11.23, 3.4.13.-). Catalysed by leucyl aminopeptidase: CF65_01778; aminopeptidase N: CF65_02134; dipeptidase D: CF65_00914; PepB aminopeptidase: CF65_00723.
Glutathione disulfide <=> Glutathione. 2 Glutathione + NADP+ <=> Glutathione disulfide + NADPH + H+ (R00115, EC 1.8.1.7). Catalysed by glutathione reductase (NADPH): CF65_01306.
Glutathione disulfide <=> Glutathione. 2 Glutathione + ROOH <=> Glutathione disulfide + H2O + ROH (R12578, EC 1.11.1.27). Catalysed by glutathione-dependent peroxiredoxin: CF65_01514.
Pyridoxal <=> Pyridoxal phosphate. Pyridoxal phosphate + H2O <=> Pyridoxal + Orthophosphate (R00173, EC 3.1.3.74). Catalysed by pyridoxal phosphatase: CF65_00316; sugar-phosphatase / pyridoxal phosphatase: CF65_01431.
4-Hydroxy-2-oxoglutarate <=> Glyoxylate. 4-Hydroxy-2-oxoglutarate <=> Pyruvate + Glyoxylate (R00470, EC 4.1.3.42). Catalysed by 2-dehydro-3-deoxyphosphogluconate aldolase / (4S)-4-hydroxy-2-oxoglutarate aldolase: CF65_02381.
L-Asparagine <=> L-Aspartate. ATP + L-Aspartate + Ammonia <=> AMP + Diphosphate + L-Asparagine (R00483, EC 6.3.1.1). Catalysed by aspartate--ammonia ligase: CF65_00386.
L-Asparagine <=> L-Aspartate. L-Asparagine + H2O <=> L-Aspartate + Ammonia (R00485, EC 3.5.1.1). Catalysed by L-asparaginase: CF65_00096.
ITP <=> IMP. ITP + H2O <=> IMP + Diphosphate (R00720, EC 3.6.1.66). Catalysed by XTP/dITP diphosphohydrolase: CF65_02368; nucleoside triphosphate diphosphatase: CF65_01008.
ITP <=> IDP. ATP + IDP <=> ADP + ITP (R00722, EC 2.7.4.6). Catalysed by nucleoside-diphosphate kinase: CF65_00722.
Ethanol <=> Acetaldehyde. Ethanol + NAD+ <=> Acetaldehyde + NADH + H+ (R00754, EC 1.1.1.1). Catalysed by S-(hydroxymethyl)glutathione dehydrogenase / alcohol dehydrogenase: CF65_01114; acetaldehyde dehydrogenase / alcohol dehydrogenase: CF65_02784.
D-Ribose <=> D-Ribose 5-phosphate. ATP + D-Ribose <=> ADP + D-Ribose 5-phosphate (R01051, EC 2.7.1.15). Catalysed by ribokinase: CF65_00212.
ADP-ribose <=> D-Ribose 5-phosphate. ADP-ribose + H2O <=> AMP + D-Ribose 5-phosphate (R01054, EC 3.6.1.13, 3.6.1.-). Catalysed by ADP-ribose diphosphatase: CF65_00817; ADP compounds hydrolase: CF65_01160.
Butanal <=> Butanoyl-CoA. Butanal + CoA + NAD+ <=> Butanoyl-CoA + NADH + H+ (R01172, EC 1.2.1.10). Catalysed by acetaldehyde dehydrogenase / alcohol dehydrogenase: CF65_02784.
Acyl-[acyl-carrier protein] <=> trans-2,3-Dehydroacyl-[acyl-carrier protein]. Acyl-[acyl-carrier protein] + NADP+ <=> trans-2,3-Dehydroacyl-[acyl-carrier protein] + NADPH + H+ (R01404, EC 1.3.1.10). Catalysed by enoyl-[acyl-carrier protein] reductase I: CF65_01738.
D-Xylose <=> D-Xylulose (R01432, EC 5.3.1.5). Catalysed by xylose isomerase: CF65_01453.
Deoxycytidine <=> dCMP. dCMP + H2O <=> Deoxycytidine + Orthophosphate (R01664, EC 3.1.3.5, 3.1.3.89). Catalysed by 5'/3'-nucleotidase: CF65_01411; 5'-deoxynucleotidase: CF65_01787; 5'-nucleotidase / UDP-sugar diphosphatase: CF65_00536.
Butanoic acid <=> Butanoyl-CoA. Butanoyl-CoA + Acetate <=> Butanoic acid + Acetyl-CoA (R01179, EC 2.8.3.8). Catalysed by acetate CoA/acetoacetate CoA-transferase alpha subunit: CF65_00372; acetate CoA/acetoacetate CoA-transferase beta subunit: CF65_00373.
Pyridoxal <=> Pyridoxamine. Pyridoxamine + H2O + Oxygen <=> Pyridoxal + Ammonia + Hydrogen peroxide (R01710, EC 1.4.3.5). Catalysed by pyridoxamine 5'-phosphate oxidase: CF65_00499.
Pyridoxal <=> Pyridoxine. Pyridoxine + Oxygen <=> Pyridoxal + Hydrogen peroxide (R01711, EC 1.4.3.5). Catalysed by pyridoxamine 5'-phosphate oxidase: CF65_00499.
(R)-S-Lactoylglutathione <=> (R)-Lactate. (R)-S-Lactoylglutathione + H2O <=> Glutathione + (R)-Lactate (R01736, EC 3.1.2.6). Catalysed by hydroxyacylglutathione hydrolase: CF65_01878, CF65_02708.
O-Acetyl-L-homoserine <=> L-Homoserine. Acetyl-CoA + L-Homoserine <=> CoA + O-Acetyl-L-homoserine (R01776, EC 2.3.1.31). Catalysed by homoserine O-acetyltransferase/O-succinyltransferase: CF65_02004.
Glutathionylspermidine <=> Spermidine + Glutathione. ATP + Glutathione + Spermidine <=> ADP + Orthophosphate + Glutathionylspermidine (R01917, EC 6.3.1.8). Catalysed by glutathionylspermidine amidase/synthetase: CF65_00544.
Glutathionylspermidine <=> Spermidine + Glutathione. Glutathionylspermidine + H2O <=> Glutathione + Spermidine (R01918, EC 3.5.1.78). Catalysed by glutathionylspermidine amidase/synthetase: CF65_00544.
O-Acetyl-L-homoserine <=> L-Homocysteine. O-Acetyl-L-homoserine + Thiosulfate + Thioredoxin + H+ <=> L-Homocysteine + Sulfite + Thioredoxin disulfide + Acetate (R02026). Catalysed by cystathionine gamma-synthase: CF65_02917.
Nicotinamide-beta-riboside <=> Nicotinamide. Nicotinamide-beta-riboside + Orthophosphate <=> Nicotinamide + alpha-D-Ribose 1-phosphate (R02294, EC 2.4.2.1). Catalysed by purine-nucleoside phosphorylase: CF65_00488.
Nicotinamide-beta-riboside <=> Nicotinamide D-ribonucleotide. Nicotinamide D-ribonucleotide + H2O <=> Nicotinamide-beta-riboside + Orthophosphate (R02323, EC 3.1.3.5). Catalysed by 5'/3'-nucleotidase: CF65_01411; 5'-nucleotidase / UDP-sugar diphosphatase: CF65_00536.
Nicotinamide D-ribonucleotide <=> NAD+. NAD+ + H2O <=> AMP + Nicotinamide D-ribonucleotide (R00103, EC 3.6.1.22, 3.6.1.9). Catalysed by NAD+ diphosphatase: CF65_00969; nucleoside triphosphate diphosphatase: CF65_01008.
Nicotinamide D-ribonucleotide <=> NAD+. ATP + Nicotinamide D-ribonucleotide <=> Diphosphate + NAD+ (R00137, EC 2.7.7.1). Catalysed by HTH-type transcriptional regulator, transcriptional repressor of NAD biosynthesis genes: CF65_01250.
Nicotinamide D-ribonucleotide <=> Nicotinamide. Nicotinamide D-ribonucleotide + Diphosphate <=> Nicotinamide + 5-Phospho-alpha-D-ribose 1-diphosphate (R01271, EC 2.4.2.12). Catalysed by nicotinamide phosphoribosyltransferase: CF65_02355.
Nicotinamide-beta-riboside <=> Nicotinamide D-ribonucleotide. ATP + Nicotinamide-beta-riboside <=> ADP + Nicotinamide D-ribonucleotide (R02324, EC 2.7.1.22). Catalysed by HTH-type transcriptional regulator, transcriptional repressor of NAD biosynthesis genes: CF65_01250.
Deoxycytidine <=> Deoxyuridine. Deoxycytidine + H2O <=> Deoxyuridine + Ammonia (R02485, EC 3.5.4.5). Catalysed by cytidine deaminase: CF65_02722.
Deoxyuridine <=> dUMP. ATP + Deoxyuridine <=> ADP + dUMP (R02099, EC 2.7.1.21). Catalysed by thymidine kinase: CF65_02407.
Deoxyuridine <=> dUMP. dUMP + H2O <=> Deoxyuridine + Orthophosphate (R02102, EC 3.1.3.5, 3.1.3.89). Catalysed by 5'/3'-nucleotidase: CF65_01411; 5'-deoxynucleotidase: CF65_01787; 5'-nucleotidase / UDP-sugar diphosphatase: CF65_00536.
Deoxyuridine <=> Uracil. Deoxyuridine + Orthophosphate <=> Uracil + 2-Deoxy-D-ribose 1-phosphate (R02484, EC 2.4.2.3, 2.4.2.1). Catalysed by uridine phosphorylase: CF65_00388; purine-nucleoside phosphorylase: CF65_00488.
(R)-S-Lactoylglutathione <=> Methylglyoxal. (R)-S-Lactoylglutathione <=> Glutathione + Methylglyoxal (R02530, EC 4.4.1.5). Catalysed by lactoylglutathione lyase: CF65_02866.
beta-D-Fructose 6-phosphate <=> alpha-D-Glucose 6-phosphate. alpha-D-Glucose 6-phosphate <=> beta-D-Fructose 6-phosphate (R02740, EC 5.3.1.9). Catalysed by glucose-6-phosphate isomerase: CF65_01624.
2-Deoxy-D-ribose 5-phosphate <=> D-Glyceraldehyde 3-phosphate. 2-Deoxy-D-ribose 5-phosphate <=> D-Glyceraldehyde 3-phosphate + Acetaldehyde (R01066, EC 4.1.2.4). Catalysed by deoxyribose-phosphate aldolase: CF65_01547.
2-Deoxy-D-ribose 5-phosphate <=> Deoxyribose. 2-Deoxy-D-ribose 5-phosphate + ADP <=> Deoxyribose + ATP (R02750, EC 2.7.1.15). Catalysed by ribokinase: CF65_00212.
3-Oxoacyl-[acyl-carrier protein] <=> (3R)-3-Hydroxyacyl-[acyl-carrier protein]. (3R)-3-Hydroxyacyl-[acyl-carrier protein] + NADP+ <=> 3-Oxoacyl-[acyl-carrier protein] + NADPH + H+ (R02767, EC 1.1.1.100). Catalysed by 3-oxoacyl-[acyl-carrier protein] reductase: CF65_00269, CF65_01179.
(3R)-3-Hydroxyacyl-[acyl-carrier protein] <=> trans-2,3-Dehydroacyl-[acyl-carrier protein]. (3R)-3-Hydroxyacyl-[acyl-carrier protein] <=> trans-2,3-Dehydroacyl-[acyl-carrier protein] + H2O (R10208, EC 4.2.1.59). Catalysed by 3-hydroxyacyl-[acyl-carrier protein] dehydratase / trans-2-decenoyl-[acyl-carrier protein] isomerase: CF65_02269; 3-hydroxyacyl-[acyl-carrier-protein] dehydratase: CF65_00611.
UDP-N-acetylmuramoyl-L-alanine <=> UDP-N-acetylmuramoyl-L-alanyl-D-glutamate. ATP + UDP-N-acetylmuramoyl-L-alanine + D-Glutamate <=> ADP + Orthophosphate + UDP-N-acetylmuramoyl-L-alanyl-D-glutamate (R02783, EC 6.3.2.9). Catalysed by UDP-N-acetylmuramoylalanine--D-glutamate ligase: CF65_00838.
UDP-N-acetylmuramoyl-L-alanyl-gamma-D-glutamyl-L-lysine <=> UDPMurNAc(oyl-L-Ala-D-gamma-Glu-L-Lys-D-Ala-D-Ala). ATP + UDP-N-acetylmuramoyl-L-alanyl-gamma-D-glutamyl-L-lysine + D-Alanyl-D-alanine <=> ADP + Orthophosphate + UDPMurNAc(oyl-L-Ala-D-gamma-Glu-L-Lys-D-Ala-D-Ala) (R04573, EC 6.3.2.10). Catalysed by UDP-N-acetylmuramoyl-tripeptide--D-alanyl-D-alanine ligase: CF65_00840.
UDPMurNAc(oyl-L-Ala-D-gamma-Glu-L-Lys-D-Ala-D-Ala) <=> MurAc(oyl-L-Ala-D-gamma-Glu-L-Lys-D-Ala-D-Ala)-diphospho-undecaprenol. UDPMurNAc(oyl-L-Ala-D-gamma-Glu-L-Lys-D-Ala-D-Ala) + di-trans,poly-cis-Undecaprenyl phosphate <=> UMP + MurAc(oyl-L-Ala-D-gamma-Glu-L-Lys-D-Ala-D-Ala)-diphospho-undecaprenol (R05629, EC 2.7.8.13). Catalysed by phospho-N-acetylmuramoyl-pentapeptide-transferase: CF65_00839.
MurAc(oyl-L-Ala-D-gamma-Glu-L-Lys-D-Ala-D-Ala)-diphospho-undecaprenol <=> Undecaprenyl-diphospho-N-acetylmuramoyl-(N-acetylglucosamine)-L-alanyl-gamma-D-glutamyl-L-lysyl-D-alanyl-D-alanine. MurAc(oyl-L-Ala-D-gamma-Glu-L-Lys-D-Ala-D-Ala)-diphospho-undecaprenol + UDP-N-acetyl-alpha-D-glucosamine <=> Undecaprenyl-diphospho-N-acetylmuramoyl-(N-acetylglucosamine)-L-alanyl-gamma-D-glutamyl-L-lysyl-D-alanyl-D-alanine + UDP (R05662, EC 2.4.1.227). Catalysed by UDP-N-acetylglucosamine--N-acetylmuramyl-(pentapeptide) pyrophosphoryl-undecaprenol N-acetylglucosamine transferase: CF65_00835.
XTP <=> Xanthosine 5'-phosphate. XTP + H2O <=> Xanthosine 5'-phosphate + Diphosphate (R02720, EC 3.6.1.66). Catalysed by XTP/dITP diphosphohydrolase: CF65_02368.
Pantetheine <=> Pantetheine 4'-phosphate. ATP + Pantetheine <=> ADP + Pantetheine 4'-phosphate (R02971, EC 2.7.1.33). Catalysed by type I pantothenate kinase: CF65_00930.
UDP-N-acetylmuramoyl-L-alanine <=> UDP-N-acetylmuramate. ATP + UDP-N-acetylmuramate + L-Alanine <=> ADP + Orthophosphate + UDP-N-acetylmuramoyl-L-alanine (R03193, EC 6.3.2.8). Catalysed by UDP-N-acetylmuramate--alanine ligase: CF65_00833.
O-Acetyl-L-homoserine <=> L-Cystathionine. O-Acetyl-L-homoserine + L-Cysteine <=> L-Cystathionine + Acetate (R03217, EC 2.5.1.48). Catalysed by cystathionine gamma-synthase: CF65_02917.
2',3'-Cyclic AMP <=> 3'-AMP. 2',3'-Cyclic AMP + H2O <=> 3'-AMP (R03537, EC 3.1.4.16). Catalysed by 2',3'-cyclic-nucleotide 2'-phosphodiesterase / 3'-nucleotidase: CF65_01830.
3'-AMP <=> Adenosine. 3'-AMP + H2O <=> Adenosine + Orthophosphate (R01562, EC 3.1.3.6). Catalysed by 2',3'-cyclic-nucleotide 2'-phosphodiesterase / 3'-nucleotidase: CF65_01830; 5'/3'-nucleotidase: CF65_01411.
2',3'-Cyclic UMP <=> 3'-UMP. 2',3'-Cyclic UMP + H2O <=> 3'-UMP (R03538, EC 3.1.4.16). Catalysed by 2',3'-cyclic-nucleotide 2'-phosphodiesterase / 3'-nucleotidase: CF65_01830.
3'-UMP <=> Uridine. 3'-UMP + H2O <=> Uridine + Orthophosphate (R01877, EC 3.1.3.6). Catalysed by 2',3'-cyclic-nucleotide 2'-phosphodiesterase / 3'-nucleotidase: CF65_01830; 5'/3'-nucleotidase: CF65_01411.
Carbamate <=> Carbamoyl phosphate. ATP + Carbamate <=> ADP + Carbamoyl phosphate (R01395, EC 2.7.2.2). Catalysed by carbamate kinase: CF65_00380.
Hydrogen selenide <=> Selenophosphoric acid. ATP + Hydrogen selenide + H2O <=> AMP + Selenophosphoric acid + Orthophosphate (R03595, EC 2.7.9.3). Catalysed by selenide, water dikinase: CF65_01945.
Selenophosphoric acid <=> L-Selenocysteinyl-tRNA(Sec). L-Seryl-tRNA(Sec) + Selenophosphoric acid <=> L-Selenocysteinyl-tRNA(Sec) + Orthophosphate (R08219, EC 2.9.1.1). Catalysed by L-seryl-tRNA(Ser) seleniumtransferase: CF65_00894.
Glutaminyl-tRNA <=> L-Glutamine. ATP + L-Glutamine + tRNA(Gln) <=> AMP + Diphosphate + Glutaminyl-tRNA (R03652, EC 6.1.1.18). Catalysed by glutaminyl-tRNA synthetase: CF65_02082.
Phylloquinone <=> Phylloquinol. Phylloquinone + NADH + H+ <=> Phylloquinol + NAD+ (R03816, EC 1.6.5.2). Catalysed by NAD(P)H dehydrogenase (quinone): CF65_02589; NAD(P)H dehydrogenase (quinone): CF65_01495.
2',3'-Cyclic CMP <=> 3'-CMP. 2',3'-Cyclic CMP + H2O <=> 3'-CMP (R03929, EC 3.1.4.16). Catalysed by 2',3'-cyclic-nucleotide 2'-phosphodiesterase / 3'-nucleotidase: CF65_01830.
3'-CMP <=> Cytidine. 3'-CMP + H2O <=> Cytidine + Orthophosphate (R02370, EC 3.1.3.6). Catalysed by 2',3'-cyclic-nucleotide 2'-phosphodiesterase / 3'-nucleotidase: CF65_01830; 5'/3'-nucleotidase: CF65_01411.
Globoside <=> alpha-D-Galactosyl-(1->4)-beta-D-galactosyl-(1->4)-beta-D-glucosyl-(1<->1)-ceramide. alpha-D-Galactosyl-(1->4)-beta-D-galactosyl-(1->4)-beta-D-glucosyl-(1<->1)-ceramide + N-Acetyl-D-galactosamine <=> Globoside + H2O (R04184, EC 3.2.1.52). Catalysed by hexosaminidase: CF65_00721.
N-Acetyl-D-galactosaminyl-(N-acetylneuraminyl)-D-galactosyl-D-glucosylceramide <=> GM3. N-Acetyl-D-galactosaminyl-(N-acetylneuraminyl)-D-galactosyl-D-glucosylceramide + H2O <=> GM3 + N-Acetyl-D-galactosamine (R04586, EC 3.2.1.52). Catalysed by hexosaminidase: CF65_00721.
L-Selenocysteine <=> L-Selenocystathionine. O-Phosphorylhomoserine + L-Selenocysteine <=> L-Selenocystathionine + Orthophosphate (R04944, EC 2.5.1.48). Catalysed by cystathionine gamma-synthase: CF65_02917.
L-Selenocystathionine <=> Selenohomocysteine. L-Selenocystathionine + H2O <=> Selenohomocysteine + Ammonia + Pyruvate (R04941, EC 4.4.1.13). Catalysed by cysteine-S-conjugate beta-lyase: CF65_00662; cysteine-S-conjugate beta-lyase: CF65_01458.
Selenohomocysteine <=> L-Selenomethionine. Selenohomocysteine + 5-Methyltetrahydropteroyltri-L-glutamate <=> L-Selenomethionine + Tetrahydropteroyltri-L-glutamate (R09365, EC 2.1.1.14). Catalysed by 5-methyltetrahydropteroyltriglutamate--homocysteine methyltransferase: CF65_02540.
L-Selenomethionine <=> Selenomethionyl-tRNA(Met). ATP + L-Selenomethionine + tRNA(Met) <=> AMP + Diphosphate + Selenomethionyl-tRNA(Met) (R04773, EC 6.1.1.10). Catalysed by methionyl-tRNA synthetase: CF65_00717.
L-Selenocysteine <=> L-Selenocystathionine. O-Succinyl-L-homoserine + L-Selenocysteine <=> L-Selenocystathionine + Succinate (R04946, EC 2.5.1.48). Catalysed by cystathionine gamma-synthase: CF65_02917.
GA2 <=> Lactosylceramide. GA2 + H2O <=> Lactosylceramide + N-Acetyl-D-galactosamine (R03492, EC 3.2.1.52). Catalysed by hexosaminidase: CF65_00721.
2',3'-Cyclic GMP <=> Guanosine 3'-phosphate. 2',3'-Cyclic GMP + H2O <=> Guanosine 3'-phosphate (R05135, EC 3.1.4.16). Catalysed by 2',3'-cyclic-nucleotide 2'-phosphodiesterase / 3'-nucleotidase: CF65_01830.
Guanosine 3'-phosphate <=> Guanosine. Guanosine 3'-phosphate + H2O <=> Guanosine + Orthophosphate (R02148, EC 3.1.3.6). Catalysed by 2',3'-cyclic-nucleotide 2'-phosphodiesterase / 3'-nucleotidase: CF65_01830; 5'/3'-nucleotidase: CF65_01411.
trans-3-Chloroallyl aldehyde <=> trans-3-Chloro-2-propene-1-ol. trans-3-Chloro-2-propene-1-ol + NAD+ <=> trans-3-Chloroallyl aldehyde + NADH + H+ (R05233, EC 1.1.1.1). Catalysed by S-(hydroxymethyl)glutathione dehydrogenase / alcohol dehydrogenase: CF65_01114; acetaldehyde dehydrogenase / alcohol dehydrogenase: CF65_02784.
cis-3-Chloroallyl aldehyde <=> cis-3-Chloro-2-propene-1-ol. cis-3-Chloro-2-propene-1-ol + NAD+ <=> cis-3-Chloroallyl aldehyde + NADH + H+ (R05234, EC 1.1.1.1). Catalysed by S-(hydroxymethyl)glutathione dehydrogenase / alcohol dehydrogenase: CF65_01114; acetaldehyde dehydrogenase / alcohol dehydrogenase: CF65_02784.
1D-chiro-Inositol <=> 1-Keto-D-chiro-inositol. 1D-chiro-Inositol + NAD+ <=> 1-Keto-D-chiro-inositol + NADH + H+ (R09951, EC 1.1.1.369). Catalysed by myo-inositol 2-dehydrogenase / D-chiro-inositol 1-dehydrogenase: CF65_02802.
L-Allothreonine <=> L-2-Amino-3-oxobutanoic acid. L-Allothreonine + NADP+ <=> L-2-Amino-3-oxobutanoic acid + NADPH + H+ (R10851, EC 1.1.1.381). Catalysed by 3-hydroxy acid dehydrogenase / malonic semialdehyde reductase: CF65_02205.
(S)-2-Aminobutanoate <=> 2-Oxobutanoate. (S)-2-Aminobutanoate + 2-Oxoglutarate <=> 2-Oxobutanoate + L-Glutamate (R10991, EC 2.6.1.42). Catalysed by branched-chain amino acid aminotransferase: CF65_01796.
(S)-2-Aminobutanoate <=> gamma-L-Glutamyl-L-2-aminobutyrate. ATP + L-Glutamate + (S)-2-Aminobutanoate <=> ADP + Orthophosphate + gamma-L-Glutamyl-L-2-aminobutyrate (R10993, EC 6.3.2.2). Catalysed by glutamate---cysteine ligase: CF65_00115.
H. pylori KDO2-lipid IVA <=> Stearoyl-KDO2-lipid IVA. Octadecanoyl-[acyl-carrier protein] + H. pylori KDO2-lipid IVA <=> Stearoyl-KDO2-lipid IVA + Acyl-carrier protein (R12193, EC 2.3.1.-). Catalysed by Kdo2-lipid IVA lauroyltransferase/acyltransferase: CF65_02586.
Acyl-[acyl-carrier protein] <=> Acyl phosphate. Acyl-[acyl-carrier protein] + Orthophosphate <=> Acyl phosphate + Acyl-carrier protein (R12240, EC 2.3.1.274). Catalysed by phosphate acyltransferase: CF65_00273.
Acyl-[acyl-carrier protein] + Malonyl-[acyl-carrier protein] <=> 3-Oxoacyl-[acyl-carrier protein] + CO2 + Acyl-carrier protein (R02768, EC 2.3.1.179, 2.3.1.41). Catalysed by 3-oxoacyl-[acyl-carrier-protein] synthase I: CF65_00759, CF65_01182; 3-oxoacyl-[acyl-carrier-protein] synthase II: CF65_01177.

Other genes on the map:
CF65_01486: ATP synthase alpha chain, putative [K02111; EC 7.1.2.2, 7.2.2.1]
CF65_01482: ATP synthase beta chain, putative [K02112; EC 7.1.2.2, 7.2.2.1]
CF65_01487: ATP synthase delta chain, putative [K02113]
CF65_01480: ATP synthase epsilon chain, putative [K02114]
CF65_01484: ATP synthase gamma chain, putative [K02115]
CF65_02465: glucosamine-6-phosphate isomerase, putative [K02564; EC 3.5.99.6]
CF65_00543: ADP-heptose-LPS heptosyltransferase II,putative' [K02843; EC 2.4.99.24]
CF65_00844: penicillin-binding protein 3, putative [K03587; EC 3.4.16.4]
CF65_00780: hypothetical protein [K03814; EC 2.4.99.28]
CF65_02023: NADH dehydrogenase, putative [K03885; EC 1.6.5.9]
CF65_02432: penicillin-binding protein 1b, putative [K05365; EC 2.4.99.28, 3.4.16.4]
CF65_01304: penicillin-binding protein 1A [K05366; EC 2.4.99.28, 3.4.16.4]
CF65_01690: penicillin-binding protein PbpC, putative [K05367; EC 2.4.99.28]
CF65_00258: penicillin-binding protein 2, putative [K05515; EC 3.4.16.4]
CF65_00254: D-alanyl-D-alanine carboxypeptidase, putative [K07258; EC 3.4.16.4]
CF65_01666: D-alanyl-D-alaninecarboxypeptidase/D-alanyl-D-alanine-endopeptidase,putative' [K07259; EC 3.4.16.4, 3.4.21.-]
CF65_02250: cytochrome c-type protein, putative [K07821]
CF65_02749: L-lactate dehydrogenase, putative [K29125; EC 1.1.5.15]

Modules complete in this genome:
Serine biosynthesis, glycerate-3P => serine (M00020)
Cysteine biosynthesis, serine => cysteine (M00021)
Shikimate pathway, phosphoenolpyruvate + erythrose-4P => chorismate (M00022)
Tryptophan biosynthesis, chorismate => tryptophan (M00023)
Riboflavin biosynthesis, plants and bacteria, GTP => riboflavin/FMN/FAD (M00125)
Tetrahydrofolate biosynthesis, GTP => THF (M00126)
Fumarate reductase, prokaryotes (M00150)
Adenine ribonucleotide biosynthesis, IMP => ADP,ATP (M00049)
Guanine ribonucleotide biosynthesis, IMP => GDP,GTP (M00050)
Pyrimidine ribonucleotide biosynthesis, UMP => UDP/UTP,CDP/CTP (M00052)
Deoxyribonucleotide biosynthesis, ADP/GDP/CDP/UDP => dATP/dGTP/dCTP/dUTP (M00053)
beta-Oxidation, acyl-CoA synthesis (M00086)
KDO2-lipid A biosynthesis, Raetz pathway, LpxL-LpxM type (M00060)
CMP-KDO biosynthesis, ribulose-5P => CMP-KDO (M00063)
ADP-LDmanHep biosynthesis, sedoheptulose-7P => ADP-LDmanHep (M00064)
Citrate cycle, second carbon oxidation, 2-oxoglutarate => oxaloacetate (M00011)
Glycolysis, core module involving three-carbon compounds (M00002)
Gluconeogenesis, oxaloacetate => fructose-6P (M00003)
Pentose phosphate pathway (Pentose phosphate cycle) (M00004)
PRPP biosynthesis, ribose-5P => PRPP (M00005)
Pentose phosphate pathway, oxidative phase, glucose-6P => ribulose-5P (M00006)
Pentose phosphate pathway, non-oxidative phase, fructose-6P => ribose-5P (M00007)
Methionine biosynthesis, aspartate => homoserine => methionine (M00017)
Threonine biosynthesis, aspartate => homoserine => threonine (M00018)
Coenzyme A biosynthesis, pantothenate => CoA (M00120)
Heme biosynthesis, plants and bacteria, glutamate => heme (M00121)
Biotin biosynthesis, pimeloyl-ACP/CoA => biotin (M00123)
Ascorbate degradation, ascorbate => D-xylulose-5P (M00550)
Galactose degradation, Leloir pathway, galactose => alpha-D-glucose-1P (M00632)
UDP-Gal biosynthesis, Gal => UDP-Gal (M00554)
Pimeloyl-ACP biosynthesis, BioC-BioH pathway, malonyl-ACP => pimeloyl-ACP (M00572)
F-type ATPase, prokaryotes and chloroplasts (M00157)
Phosphate acetyltransferase-acetate kinase pathway, acetyl-CoA => acetate (M00579)
Fatty acid biosynthesis, initiation (M00082)
Fatty acid biosynthesis, elongation (M00083)
Pyruvate oxidation, pyruvate => acetyl-CoA (M00307)
Phosphatidylethanolamine (PE) biosynthesis, PA => PS => PE (M00093)
Arginine biosynthesis, ornithine => arginine (M00844)
dTDP-L-Rha biosynthesis, Glc-1P => dTDP-L-Rha (M00793)
Glycogen biosynthesis, glucose-1P => glycogen/starch (M00854)
Lipoic acid biosynthesis, plants and bacteria, octanoyl-ACP => dihydrolipoyl-E2/H (M00881)
Molybdenum cofactor biosynthesis, GTP => molybdenum cofactor (M00880)
Pyrimidine deoxyribonucleotide biosynthesis, UDP => dTTP (M00938)
UDP-GlcNAc biosynthesis, prokaryotes, Fru-6P => UDP-GlcNAc (M00909)
UDP-MurNAc biosynthesis, Fru-6P => UDP-MurNAc (M00995)
PreQ1 biosynthesis, GTP => 7-Aminomethyl-7-deazaguanine (M00988)

Related pathways:
Glycolysis / Gluconeogenesis; Citrate cycle (TCA cycle); Pentose phosphate pathway; Pentose and glucuronate interconversions; Fructose and mannose metabolism; Galactose metabolism; Ascorbate and aldarate metabolism; Fatty acid biosynthesis; Fatty acid degradation; Ubiquinone and other terpenoid-quinone biosynthesis; Oxidative phosphorylation; Arginine biosynthesis; Purine metabolism; Pyrimidine metabolism; Alanine, aspartate and glutamate metabolism; Glycine, serine and threonine metabolism; Monobactam biosynthesis; Cysteine and methionine metabolism; Valine, leucine and isoleucine degradation; Valine, leucine and isoleucine biosynthesis; Lysine biosynthesis; Lysine degradation; Arginine and proline metabolism; Tyrosine metabolism; Phenylalanine metabolism; Benzoate degradation; Tryptophan metabolism; Phenylalanine, tyrosine and tryptophan biosynthesis; Novobiocin biosynthesis; Taurine and hypotaurine metabolism; Selenocompound metabolism; Cyanoamino acid metabolism; D-Amino acid metabolism; Glutathione metabolism; Starch and sucrose metabolism; Other glycan degradation; Amino sugar and nucleotide sugar metabolism; Streptomycin biosynthesis; Polyketide sugar unit biosynthesis; Acarbose and validamycin biosynthesis; Lipopolysaccharide biosynthesis; O-Antigen nucleotide sugar biosynthesis; O-Antigen repeat unit biosynthesis; Exopolysaccharide biosynthesis; Peptidoglycan biosynthesis; Teichoic acid biosynthesis; Glycerolipid metabolism; Inositol phosphate metabolism; Glycerophospholipid metabolism; Sphingolipid metabolism; Pyruvate metabolism; Chloroalkane and chloroalkene degradation; Naphthalene degradation; Aminobenzoate degradation; Glyoxylate and dicarboxylate metabolism; Propanoate metabolism; Butanoate metabolism; C5-Branched dibasic acid metabolism; One carbon pool by folate; Methane metabolism; Carbon fixation by Calvin cycle; Other carbon fixation pathways; Thiamine metabolism; Riboflavin metabolism; Vitamin B6 metabolism; Nicotinate and nicotinamide metabolism; Pantothenate and CoA biosynthesis; Biotin metabolism; Lipoic acid metabolism; Folate biosynthesis; Porphyrin metabolism; Terpenoid backbone biosynthesis; Nitrogen metabolism; Sulfur metabolism; Biosynthesis of various plant secondary metabolites; Biosynthesis of unsaturated fatty acids
